Pathway: 2-Oxocarboxylic acid metabolism - Cytobacillus firmus
KEGG pathway cfir01210
Organism: Cytobacillus firmus (Prokaryotes > Bacteria > Bacilli > Cytobacillus)
Genes are placed on KEGG's reference pathway by orthology. The organism may not use every step.
Class: Pathway map

[Valine/isoleucine biosynthesis, pyruvate => valine / 2-oxobutanoate => isoleucine (module M00019, complete in this genome)]
Step 1: Pyruvate => (S)-2-Acetolactate. (S)-2-Acetolactate + CO2 <=> 2 Pyruvate (R00226, EC 2.2.1.6). Catalysed by acetolactate synthase I/II/III large subunit: NAF01_13190, ilvB (NAF01_19635); acetolactate synthase I/III small subunit: ilvN (NAF01_19630).
Step 2: (S)-2-Acetolactate <=> 3-Hydroxy-3-methyl-2-oxobutanoic acid (R05071, EC 1.1.1.86). Catalysed by ketol-acid reductoisomerase: ilvC (NAF01_19625).
Step 3: 3-Hydroxy-3-methyl-2-oxobutanoic acid => (R)-2,3-Dihydroxy-3-methylbutanoate. (R)-2,3-Dihydroxy-3-methylbutanoate + NADP+ <=> 3-Hydroxy-3-methyl-2-oxobutanoic acid + NADPH + H+ (R04440, EC 1.1.1.86). Catalysed by ketol-acid reductoisomerase: ilvC.
- Alternative to steps 2-3: (S)-2-Acetolactate => (R)-2,3-Dihydroxy-3-methylbutanoate. (R)-2,3-Dihydroxy-3-methylbutanoate + NADP+ <=> (S)-2-Acetolactate + NADPH + H+ (R04439, EC 1.1.1.86). Catalysed by ketol-acid reductoisomerase: ilvC.
Step 4: (R)-2,3-Dihydroxy-3-methylbutanoate => 3-Methyl-2-oxobutanoic acid. (R)-2,3-Dihydroxy-3-methylbutanoate <=> 3-Methyl-2-oxobutanoic acid + H2O (R04441, EC 4.2.1.9). Catalysed by dihydroxy-acid dehydratase: ilvD (NAF01_17025), NAF01_22380.
Step 5: 3-Methyl-2-oxobutanoic acid <=> L-Valine. L-Valine + 2-Oxoglutarate <=> 3-Methyl-2-oxobutanoic acid + L-Glutamate (R01214, EC 2.6.1.42). Catalysed by branched-chain amino acid aminotransferase: NAF01_11290.
Step 6: New starting compound: 2-Oxobutanoate => (S)-2-Aceto-2-hydroxybutanoate. Pyruvate + 2-Oxobutanoate <=> (S)-2-Aceto-2-hydroxybutanoate + CO2 (R08648, EC 2.2.1.6). Catalysed by acetolactate synthase I/II/III large subunit: NAF01_13190, ilvB; acetolactate synthase I/III small subunit: ilvN.
Step 7: (S)-2-Aceto-2-hydroxybutanoate <=> (R)-3-Hydroxy-3-methyl-2-oxopentanoate (R05069, EC 1.1.1.86). Catalysed by ketol-acid reductoisomerase: ilvC.
Step 8: (R)-3-Hydroxy-3-methyl-2-oxopentanoate => (R)-2,3-Dihydroxy-3-methylpentanoate. (R)-2,3-Dihydroxy-3-methylpentanoate + NADP+ <=> (R)-3-Hydroxy-3-methyl-2-oxopentanoate + NADPH + H+ (R05068, EC 1.1.1.86). Catalysed by ketol-acid reductoisomerase: ilvC.
Step 9: (R)-2,3-Dihydroxy-3-methylpentanoate => (S)-3-Methyl-2-oxopentanoic acid. (R)-2,3-Dihydroxy-3-methylpentanoate <=> (S)-3-Methyl-2-oxopentanoic acid + H2O (R05070, EC 4.2.1.9). Catalysed by dihydroxy-acid dehydratase: ilvD, NAF01_22380.
Step 10: (S)-3-Methyl-2-oxopentanoic acid <=> L-Isoleucine. L-Isoleucine + 2-Oxoglutarate <=> (S)-3-Methyl-2-oxopentanoic acid + L-Glutamate (R02199, EC 2.6.1.42). Catalysed by branched-chain amino acid aminotransferase: NAF01_11290.

[Citrate cycle, first carbon oxidation, oxaloacetate => 2-oxoglutarate (module M00010, complete in this genome)]
Step 1: Oxaloacetate + Acetyl-CoA => Citrate. Citrate + CoA <=> Acetyl-CoA + H2O + Oxaloacetate (R00351, EC 2.3.3.1, 2.3.3.5). Catalysed by citrate synthase: citZ (NAF01_19935).
Step 2: Citrate => Isocitrate. Citrate <=> cis-Aconitate + H2O (R01325, EC 4.2.1.3). Catalysed by aconitate hydratase: acnA (NAF01_10925). Then: Isocitrate <=> cis-Aconitate + H2O (R01900, EC 4.2.1.3). Catalysed by aconitate hydratase: acnA. Alternatively: Citrate <=> Isocitrate (R01324, EC 4.2.1.3). Catalysed by aconitate hydratase: acnA.
Step 3: Isocitrate => 2-Oxoglutarate. Isocitrate + NADP+ <=> Oxalosuccinate + NADPH + H+ (R01899, EC 1.1.1.42). Catalysed by isocitrate dehydrogenase: icd (NAF01_19930). Then: Oxalosuccinate <=> 2-Oxoglutarate + CO2 (R00268, EC 1.1.1.42). Catalysed by isocitrate dehydrogenase: icd. Alternatively: Isocitrate + NADP+ <=> 2-Oxoglutarate + CO2 + NADPH + H+ (R00267, EC 1.1.1.42). Catalysed by isocitrate dehydrogenase: icd.

[Ornithine biosynthesis, glutamate => ornithine (module M00028, complete in this genome)]
Step 1: L-Glutamate => N-Acetyl-L-glutamate. Acetyl-CoA + L-Glutamate <=> CoA + N-Acetyl-L-glutamate (R00259, EC 2.3.1.1). Catalysed by glutamate N-acetyltransferase / amino-acid N-acetyltransferase: argJ (NAF01_07105).
Step 2: N-Acetyl-L-glutamate => N-Acetyl-L-glutamate 5-phosphate. ATP + N-Acetyl-L-glutamate <=> ADP + N-Acetyl-L-glutamate 5-phosphate (R02649, EC 2.7.2.8). Catalysed by acetylglutamate kinase: argB (NAF01_07110).
Step 3: N-Acetyl-L-glutamate 5-phosphate => N-Acetyl-L-glutamate 5-semialdehyde. N-Acetyl-L-glutamate 5-semialdehyde + Orthophosphate + NADP+ <=> N-Acetyl-L-glutamate 5-phosphate + NADPH + H+ (R03443, EC 1.2.1.38). Catalysed by N-acetyl-gamma-glutamyl-phosphate reductase: argC (NAF01_07100).
Step 4: N-Acetyl-L-glutamate 5-semialdehyde => N-Acetylornithine. N-Acetylornithine + 2-Oxoglutarate <=> N-Acetyl-L-glutamate 5-semialdehyde + L-Glutamate (R02283, EC 2.6.1.11). Catalysed by acetylornithine/N-succinyldiaminopimelate aminotransferase: NAF01_07115.
Step 5: N-Acetylornithine => L-Ornithine. N-Acetylornithine + H2O <=> Acetate + L-Ornithine (R00669, EC 3.5.1.16). Catalysed by acetylornithine deacetylase: NAF01_16820. Alternatively: N-Acetylornithine + L-Glutamate <=> L-Ornithine + N-Acetyl-L-glutamate (R02282, EC 2.3.1.35). Catalysed by glutamate N-acetyltransferase / amino-acid N-acetyltransferase: argJ.

[Leucine biosynthesis, 2-oxoisovalerate => 2-oxoisocaproate (module M00432, complete in this genome)]
Step 1: 3-Methyl-2-oxobutanoic acid + Acetyl-CoA => alpha-Isopropylmalate. alpha-Isopropylmalate + CoA <=> Acetyl-CoA + 3-Methyl-2-oxobutanoic acid + H2O (R01213, EC 2.3.3.13). Catalysed by 2-isopropylmalate synthase: NAF01_19620.
Step 2: alpha-Isopropylmalate => (2R,3S)-3-Isopropylmalate. alpha-Isopropylmalate <=> 2-Isopropylmaleate + H2O (R03968, EC 4.2.1.33). Catalysed by 3-isopropylmalate/(R)-2-methylmalate dehydratase large subunit: leuC (NAF01_12455), NAF01_12640, leuC (NAF01_19610); 3-isopropylmalate/(R)-2-methylmalate dehydratase small subunit: leuD (NAF01_12450), leuD (NAF01_19605). Then: (2R,3S)-3-Isopropylmalate <=> 2-Isopropylmaleate + H2O (R04001, EC 4.2.1.33). Catalysed by 3-isopropylmalate/(R)-2-methylmalate dehydratase large subunit: leuC, NAF01_12640; 3-isopropylmalate/(R)-2-methylmalate dehydratase small subunit: leuD.
Step 3: (2R,3S)-3-Isopropylmalate => 4-Methyl-2-oxopentanoate. (2R,3S)-3-Isopropylmalate + NAD+ <=> (2S)-2-Isopropyl-3-oxosuccinate + NADH + H+ (R04426, EC 1.1.1.85). Catalysed by 3-isopropylmalate dehydrogenase: leuB (NAF01_19615). Then: 4-Methyl-2-oxopentanoate + CO2 <=> (2S)-2-Isopropyl-3-oxosuccinate (R01652). Non-enzymatic.

[Isoleucine biosynthesis, pyruvate => 2-oxobutanoate (module M00535, partly present)]
Step 1: Pyruvate => (R)-2-Methylmalate. Reaction R07399. No gene is listed for this step.
Step 2: (R)-2-Methylmalate => 2-Methylmaleate. (R)-2-Methylmalate <=> 2-Methylmaleate + H2O (R03896, EC 4.2.1.35). Catalysed by 3-isopropylmalate/(R)-2-methylmalate dehydratase large subunit: leuC, NAF01_12640; 3-isopropylmalate/(R)-2-methylmalate dehydratase small subunit: leuD.
Step 3: 2-Methylmaleate => D-erythro-3-Methylmalate. 2-Methylmaleate + H2O <=> D-erythro-3-Methylmalate (R03898, EC 4.2.1.35). Catalysed by 3-isopropylmalate/(R)-2-methylmalate dehydratase large subunit: leuC, NAF01_12640; 3-isopropylmalate/(R)-2-methylmalate dehydratase small subunit: leuD.
Step 4: D-erythro-3-Methylmalate => 2-Oxobutanoate. 2-Oxobutanoate + CO2 + NADH + H+ <=> D-erythro-3-Methylmalate + NAD+ (R00994, EC 1.1.1.85). Catalysed by 3-isopropylmalate dehydrogenase: leuB.

[Further reactions]
- L-Aspartate => 4-Phospho-L-aspartate. ATP + L-Aspartate <=> ADP + 4-Phospho-L-aspartate (R00480, EC 2.7.2.4). Catalysed by aspartate kinase: NAF01_02175, dapG (NAF01_09485), NAF01_19710.
- 4-Phospho-L-aspartate => L-Aspartate 4-semialdehyde. L-Aspartate 4-semialdehyde + Orthophosphate + NADP+ <=> 4-Phospho-L-aspartate + NADPH + H+ (R02291, EC 1.2.1.11). Catalysed by aspartate-semialdehyde dehydrogenase: asd (NAF01_09480).
- Links 2-Oxoglutarate + L-Phenylalanine and L-Glutamate + Phenylpyruvate. L-Phenylalanine + 2-Oxoglutarate <=> Phenylpyruvate + L-Glutamate (R00694, EC 2.6.1.1). Catalysed by aspartate aminotransferase: NAF01_17400.
- Links 2-Oxoglutarate + L-Tyrosine and L-Glutamate + 3-(4-Hydroxyphenyl)pyruvate. L-Tyrosine + 2-Oxoglutarate <=> 3-(4-Hydroxyphenyl)pyruvate + L-Glutamate (R00734, EC 2.6.1.1). Catalysed by aspartate aminotransferase: NAF01_17400.
- 2-Oxoglutarate => Succinyl-CoA. 2 Reduced ferredoxin + Succinyl-CoA + CO2 + 2 H+ <=> 2 Oxidized ferredoxin + 2-Oxoglutarate + CoA (R01197, EC 1.2.7.11, 1.2.7.3). Catalysed by 2-oxoglutarate/2-oxoacid ferredoxin oxidoreductase subunit alpha: NAF01_09605; 2-oxoglutarate/2-oxoacid ferredoxin oxidoreductase subunit beta: NAF01_09610.
- 2-Oxoglutarate => Succinyl-CoA. 2-Oxoglutarate + CoA + NAD+ <=> Succinyl-CoA + CO2 + NADH + H+ (R08549, EC 1.2.1.105). Catalysed by 2-oxoglutarate dehydrogenase E1 component: NAF01_11740; dihydrolipoyl dehydrogenase: lpdA (NAF01_08320), lpdA (NAF01_10830), lpdA (NAF01_18200), lpdA (NAF01_23180); 2-oxoglutarate dehydrogenase E2 component (dihydrolipoamide succinyltransferase): odhB (NAF01_11735).
- 2-Oxoadipate => Glutaryl-CoA. 2-Oxoadipate + CoA + NAD+ <=> Glutaryl-CoA + CO2 + NADH + H+ (R01933, EC 1.2.1.-). Catalysed by dihydrolipoyl dehydrogenase: lpdA; 2-oxoglutarate dehydrogenase E2 component (dihydrolipoamide succinyltransferase): odhB.
- 2-Oxoadipate <=> L-2-Aminoadipate. L-2-Aminoadipate + 2-Oxoglutarate <=> 2-Oxoadipate + L-Glutamate (R01939, EC 2.6.1.39). Catalysed by 2-aminoadipate transaminase: NAF01_03510, NAF01_10055.
- Pyruvate => Acetyl-CoA. Pyruvate + CoA + NAD+ <=> Acetyl-CoA + CO2 + NADH + H+ (R00209, EC 1.2.1.104). Catalysed by pyruvate dehydrogenase E1 component subunit alpha: pdhA (NAF01_08305); pyruvate dehydrogenase E1 component subunit beta: NAF01_08310; dihydrolipoyl dehydrogenase: lpdA; pyruvate dehydrogenase E2 component (dihydrolipoyllysine-residue acetyltransferase): NAF01_08315, NAF01_23185.
- Pyruvate => Acetyl-CoA. 2 Reduced ferredoxin + Acetyl-CoA + CO2 + 2 H+ <=> 2 Oxidized ferredoxin + Pyruvate + CoA (R01196, EC 1.2.7.11). Catalysed by 2-oxoglutarate/2-oxoacid ferredoxin oxidoreductase subunit alpha: NAF01_09605; 2-oxoglutarate/2-oxoacid ferredoxin oxidoreductase subunit beta: NAF01_09610.
- 3-Methyl-2-oxobutanoic acid => 2-Methylpropanoyl-CoA. 3-Methyl-2-oxobutanoic acid + CoA + NAD+ <=> 2-Methylpropanoyl-CoA + CO2 + NADH + H+ (R01210, EC 1.2.1.25). Catalysed by 2-oxoisovalerate dehydrogenase E1 component subunit alpha: pdhA (NAF01_10815), NAF01_18195; 2-oxoisovalerate dehydrogenase E1 component subunit beta: NAF01_10820, NAF01_18190; dihydrolipoyl dehydrogenase: lpdA; 2-oxoisovalerate dehydrogenase E2 component (dihydrolipoyl transacylase): NAF01_10825, NAF01_18185.
- 2-Oxobutanoate <=> (S)-2-Aminobutanoate. (S)-2-Aminobutanoate + 2-Oxoglutarate <=> 2-Oxobutanoate + L-Glutamate (R10991, EC 2.6.1.42). Catalysed by branched-chain amino acid aminotransferase: NAF01_11290.
- (S)-3-Methyl-2-oxopentanoic acid => (S)-2-Methylbutanoyl-CoA. (S)-3-Methyl-2-oxopentanoic acid + CoA + NAD+ <=> (S)-2-Methylbutanoyl-CoA + CO2 + NADH + H+ (R03171, EC 1.2.1.25). Catalysed by 2-oxoisovalerate dehydrogenase E1 component subunit alpha: pdhA, NAF01_18195; 2-oxoisovalerate dehydrogenase E1 component subunit beta: NAF01_10820, NAF01_18190; dihydrolipoyl dehydrogenase: lpdA; 2-oxoisovalerate dehydrogenase E2 component (dihydrolipoyl transacylase): NAF01_10825, NAF01_18185.
- Oxaloacetate <=> L-Aspartate. L-Aspartate + 2-Oxoglutarate <=> Oxaloacetate + L-Glutamate (R00355, EC 2.6.1.1). Catalysed by aspartate aminotransferase: NAF01_17400.
- alpha-Isopropylmalate => (2R,3S)-3-Isopropylmalate. (2R,3S)-3-Isopropylmalate <=> alpha-Isopropylmalate (R10170, EC 4.2.1.33). Catalysed by 3-isopropylmalate/(R)-2-methylmalate dehydratase large subunit: leuC, NAF01_12640; 3-isopropylmalate/(R)-2-methylmalate dehydratase small subunit: leuD.
- (2R,3S)-3-Isopropylmalate => 4-Methyl-2-oxopentanoate. (2R,3S)-3-Isopropylmalate + NAD+ <=> 4-Methyl-2-oxopentanoate + CO2 + NADH + H+ (R10052, EC 1.1.1.85). Catalysed by 3-isopropylmalate dehydrogenase: leuB.
- 4-Methyl-2-oxopentanoate <=> L-Leucine. L-Leucine + 2-Oxoglutarate <=> 4-Methyl-2-oxopentanoate + L-Glutamate (R01090, EC 2.6.1.42). Catalysed by branched-chain amino acid aminotransferase: NAF01_11290.
- 4-Methyl-2-oxopentanoate => 3-Methylbutanoyl-CoA. 4-Methyl-2-oxopentanoate + CoA + NAD+ <=> 3-Methylbutanoyl-CoA + CO2 + NADH + H+ (R01651, EC 1.2.1.25). Catalysed by 2-oxoisovalerate dehydrogenase E1 component subunit alpha: pdhA, NAF01_18195; 2-oxoisovalerate dehydrogenase E1 component subunit beta: NAF01_10820, NAF01_18190; dihydrolipoyl dehydrogenase: lpdA; 2-oxoisovalerate dehydrogenase E2 component (dihydrolipoyl transacylase): NAF01_10825, NAF01_18185.
- L-Alanine <=> Pyruvate. L-Alanine + Glyoxylate <=> Pyruvate + Glycine (R00369, EC 2.6.1.-). Catalysed by 2-aminoadipate transaminase: NAF01_03510, NAF01_10055.
- 2-(2'-Methylthio)ethylmalic acid <=> 3-(2'-Methylthio)ethylmalic acid (R08620, EC 4.2.1.170). Catalysed by 3-isopropylmalate/(R)-2-methylmalate dehydratase large subunit: leuC, NAF01_12640.
- Links 2-Oxo-5-methylthiopentanoic acid and Homomethionine. 2-Oxo-5-methylthiopentanoic acid + L-Amino acid <=> Homomethionine + 2-Oxo acid (R08622, EC 2.6.1.-). Catalysed by branched-chain amino acid aminotransferase: NAF01_11290.
- 2-(3'-Methylthio)propylmalic acid <=> 3-(3'-Methylthio)propylmalic acid (R08624, EC 4.2.1.170). Catalysed by 3-isopropylmalate/(R)-2-methylmalate dehydratase large subunit: leuC, NAF01_12640.
- Links 2-Oxo-6-methylthiohexanoic acid and Dihomomethionine. 2-Oxo-6-methylthiohexanoic acid + L-Amino acid <=> Dihomomethionine + 2-Oxo acid (R08626, EC 2.6.1.-). Catalysed by branched-chain amino acid aminotransferase: NAF01_11290.
- 2-(4'-Methylthio)butylmalic acid <=> 3-(4'-Methylthio)butylmalic acid (R08628, EC 4.2.1.170). Catalysed by 3-isopropylmalate/(R)-2-methylmalate dehydratase large subunit: leuC, NAF01_12640.
- 2-(5'-Methylthio)pentylmalic acid <=> 3-(5'-Methylthio)pentylmalic acid (R08634, EC 4.2.1.170). Catalysed by 3-isopropylmalate/(R)-2-methylmalate dehydratase large subunit: leuC, NAF01_12640.
- 2-(6'-Methylthio)hexylmalic acid <=> 3-(6'-Methylthio)hexylmalic acid (R08641, EC 4.2.1.170). Catalysed by 3-isopropylmalate/(R)-2-methylmalate dehydratase large subunit: leuC, NAF01_12640.
- 2-(7'-Methylthio)heptylmalic acid <=> 3-(7'-Methylthio)heptylmalic acid (R08645, EC 4.2.1.170). Catalysed by 3-isopropylmalate/(R)-2-methylmalate dehydratase large subunit: leuC, NAF01_12640.

[Modules complete in this genome]
- Valine/isoleucine biosynthesis, pyruvate => valine / 2-oxobutanoate => isoleucine (M00019)
- Ornithine biosynthesis, glutamate => ornithine (M00028)
- Citrate cycle, first carbon oxidation, oxaloacetate => 2-oxoglutarate (M00010)
- Citrate cycle, second carbon oxidation, 2-oxoglutarate => oxaloacetate (M00011)
- Leucine biosynthesis, 2-oxoisovalerate => 2-oxoisocaproate (M00432)
- Pyruvate oxidation, pyruvate => acetyl-CoA (M00307)
